Nitrogen metabolism in Enterococcus faecium Aus0085
Subsystem of 1305849.3 (emmamglass/PATHGENN), a genome-scale metabolic model of Enterococcus faecium Aus0085. It holds 6 reactions and 14 genes.
The model file names no subsystems; reactions are grouped by the subsystem or pathway that their identifiers have in BiGG, VMH, KEGG or MetaCyc, so a group may be only a fragment of its pathway.
The model names genes by KEGG entries, such as efc:EFAU004_00966. These are probably homologs, not this organism's own genes.

1. ATP:carbamate phosphotransferase (rxn01016_c), EC 2.7.2.2
   Carbamate + ATP ⇌ ADP + Carbamoylphosphate  (cytosol)
   Genes: efc:EFAU004_00966 or nfn:NFRAN_0026 or efc:EFAU004_01734 or efc:EFAU004_00967 or haxi:HAALTHF_04080n

2. ethylnitronate:oxygen 2-oxidoreductase (nitrite-forming) (rxn14250_c), EC 1.13.12.16
   Ethylnitronate + O2 + H+ + FMNH2 ⇌ Acetaldehyde + H2O + FMN + Nitrite  (cytosol)
   Genes: cdb:CDBH8_1365 or amic:Ami3637_09295

3. ammonium-hydroxide:NADP+ oxidoreductase (rxn14028_c), EC 1.7.1.4
   Nitrite + 3 NADH + 4 H+ → NH4OH + H2O + 3 NAD  (cytosol)
   Genes: ddn:DND132_0486 or csq:CSCA_1516 or hpk:Hprae_0884 or tma:TM0754

4. Nitrite:ferredoxin oxidoreductase (rxn05894_c), EC 1.7.7.2
   2 Oxidizedferredoxin + H2O + Nitrite ⇌ Nitrate + 2 Reducedferredoxin + 3 H+  (cytosol)
   Genes: fnk:E1750_01205

5. reduced ferredoxin:dinitrogen oxidoreductase (ATP-hydrolysing) (rxn06874_c), EC 1.18.6.1
   N2 + 16 H2O + 16 ATP + 8 Reducedferredoxin ⇌ H2 + 16 ADP + 16 Phosphate + 2 NH3 + 6 H+ + 8 Oxidizedferredoxin  (cytosol)
   Genes: pdu:PDUR_13315 or tid:Thein_1049

6. Nitrite Reductase (Nad(P)H) (rxn00569_c), EC 1.7.1.4
   2 H2O + 3 NADP + NH3 → 3 NADPH + 4 H+ + Nitrite  (cytosol)